Terpenoid backbone biosynthesis in Escherichia coli KTE206
Subsystem of AGORA2 Escherichia coli KTE206, a genome-scale metabolic model of Escherichia coli KTE206, version 2.01. It holds 20 reactions and 17 genes.

1. 1-deoxy-D-xylulose 5-phosphate synthase (DXPS), EC 4.1.3.37
   Glyceraldehyde 3-phosphate + H+ + Pyruvate → CO2 + 1-deoxy-D-xylulose 5-phosphate  (cytosol)
   Genes: 1181752.3.769.peg

2. 1-deoxy-D-xylulose reductoisomerase, reversible (DXPRIr), EC 1.1.1.267
   1-deoxy-D-xylulose 5-phosphate + H+ + NADPH ⇌ 2-C-methyl-D-erythritol 4-phosphate + NADP+  (cytosol)
   Genes: A15M_RS21150 or WP_000811912.1

3. 2-C-methyl-D-erythritol 4-phosphate cytidylyltransferase (MEPCT), EC 2.7.7.60
   2-C-methyl-D-erythritol 4-phosphate + CTP + H+ → 4-(cytidine 5-diphospho)-2-C-methyl-D-erythritol + Diphosphate  (cytosol)
   Genes: A15M_RS08630 or WP_000246149.1

4. 4-(cytidine 5-diphospho)-2-C-methyl-D-erythritol kinase (CDPMEK), EC 2.7.1.148
   4-(cytidine 5-diphospho)-2-C-methyl-D-erythritol + ATP → 2-phospho-4-(cytidine 5-diphospho)-2-C-methyl-D-erythritol + ADP + H+  (cytosol)
   Genes: A15M_RS15775

5. 2-C-methyl-D-erythritol 2,4-cyclodiphosphate synthase (MECDPS), EC 4.6.1.12
   2-phospho-4-(cytidine 5-diphospho)-2-C-methyl-D-erythritol → 2-C-methyl-D-erythritol 2,4-cyclodiphosphate + CMP  (cytosol)
   Genes: A15M_RS08635 or WP_001219252.1

6. 2C-methyl-D-erythritol 2,4 cyclodiphosphate dehydratase (MECDPDH2), EC 1.17.7.1
   2-C-methyl-D-erythritol 2,4-cyclodiphosphate + NADH → 1-hydroxy-2-methyl-2-(E)-butenyl 4-diphosphate + H2O + NAD+  (cytosol)
   Genes: A15M_RS09635

7. 1-hydroxy-2-methyl-2-(E)-butenyl 4-diphosphate reductase (dmpp) (DMPPS), EC 1.17.1.2
   1-hydroxy-2-methyl-2-(E)-butenyl 4-diphosphate + H+ + NADH → Dimethylallyl diphosphate + H2O + NAD+  (cytosol)
   Genes: A15M_RS21870 or WP_001166403.1

8. Dimethylallyl-diphosphate:aspulvinone-E dimethylallyltransferase (DMADPMAT)
   Aspulvinone E + 2 Dimethylallyl diphosphate ⇌ Aspulvinone H + 2 Diphosphate  (cytosol)
   Genes: A15M_RS01855

9. 4-hydroxy-3-methylbut-2-enyl diphosphate reductase (NADP), reversible (DMPPS2r), EC 1.17.1.2
   1-hydroxy-2-methyl-2-(E)-butenyl 4-diphosphate + H+ + NADPH ⇌ Dimethylallyl diphosphate + H2O + NADP+  (cytosol)
   Genes: WP_001166403.1 or A15M_RS21870

10. dimethylallyl-diphosphate:leachianone-G 2-dimethylallyltransferase (LCNGDMAT)
   Dimethylallyl diphosphate + Leachianone G ⇌ Diphosphate + Sophoraflavanone G  (cytosol)
   Genes: A15M_RS01130

11. dimethylallyl-diphosphate:naringenin 8-dimethylallyltransferase (NGNDMAT)
   Dimethylallyl diphosphate + Naringenin ⇌ Flavaprenin + Diphosphate  (cytosol)
   Genes: WP_001305044.1 or A15M_RS02450

12. 1-hydroxy-2-methyl-2-(E)-butenyl 4-diphosphate reductase (ipdp) (IPDPS), EC 1.17.1.2
   1-hydroxy-2-methyl-2-(E)-butenyl 4-diphosphate + H+ + NADH → H2O + Isopentenyl diphosphate + NAD+  (cytosol)
   Genes: A15M_RS21870 or WP_001166403.1

13. geranylgeranyltranstransferase (GGTT), EC 2.5.1.81
   2-trans,6-trans,10-trans-geranylgeranyl diphosphate(3-) + Isopentenyl diphosphate → all-trans-Pentaprenyl diphosphate + Diphosphate  (cytosol)
   Genes: A15M_RS06210

14. trans-pentaprenyltranstransferase (PPTT), EC 2.5.1.90
   Isopentenyl diphosphate + all-trans-Pentaprenyl diphosphate → all-trans-Hexaprenyl diphosphate + Diphosphate  (cytosol)
   Genes: A15M_RS06210

15. trans-hexaprenyltranstransferase (HEXTT), EC 2.5.1.30
   all-trans-Hexaprenyl diphosphate + Isopentenyl diphosphate → all-trans-Heptaprenyl diphosphate + Diphosphate  (cytosol)
   Genes: A15M_RS06210

16. all-trans-Heptaprenyltransferase (HETT), EC 2.5.1.90
   all-trans-Heptaprenyl diphosphate + Isopentenyl diphosphate → all-trans-Octaprenyl diphosphate + Diphosphate  (cytosol)
   Genes: A15M_RS06210

17. prenyl transferase (PREN), EC 2.5.1.30
   Farnesyl diphosphate + 4 Isopentenyl diphosphate → all-trans-Heptaprenyl diphosphate + 4 Diphosphate  (cytosol)

18. isopentenyl-diphosphateNAD(P)+ oxidoreductase (IPDPS2), EC 1.17.1.2
   1-hydroxy-2-methyl-2-(E)-butenyl 4-diphosphate + H+ + NADPH → H2O + Isopentenyl diphosphate + NADP+  (cytosol)
   Genes: WP_001166403.1 or A15M_RS21870

19. S-prenyl-L-cysteine:oxygen oxidoreductase (PCYSOR)
   H2O + O2 + Prenyl-L-cysteine → L-cysteine + Hydrogen peroxide + Prenal  (cytosol)
   Genes: WP_001298072.1

20. solanesyl-diphosphate:4-hydroxybenzoate nonaprenyltransferase (SDPNPT)
   4-hydroxybenzoate + all-trans-Nonaprenyl diphosphate; solanesyl diphosphate ⇌ Nonaprenyl-4-hydroxybenzoate + Diphosphate  (cytosol)
   Genes: A15M_RS01855